Valine, leucine, and isoleucine metabolism in an organism or community that the file does not name
Subsystem of E. coli iJR904 (bioasp/meneco-pp), a genome-scale metabolic model of an organism or community that the file does not name. It holds 5 reactions.
The model file names no subsystems; reactions are grouped by the subsystem or pathway that their identifiers have in BiGG, VMH, KEGG or MetaCyc, so a group may be only a fragment of its pathway.

1. 3-isopropylmalate dehydratase, EC 4.2.1.33
   3-Carboxy-2-hydroxy-4-methylpentanoate <-> 2-Isopropylmaleate + H2O  (cytosol)

2. Ketol-acid reductoisomerase (2,3-dihydroxy-3-methylbutanoate), EC 1.1.1.383, 1.1.1.86
   (R)-2,3-Dihydroxy-3-methylbutanoate + Nicotinamide adenine dinucleotide phosphate <-> H+ + Nicotinamide adenine dinucleotide phosphate - reduced + (S)-2-Acetolactate  (cytosol)

3. Ketol-acid reductoisomerase (2-Acetolactate), EC 1.1.1.86
   (S)-2-Aceto-2-hydroxybutanoate + H+ + Nicotinamide adenine dinucleotide phosphate - reduced <-> Nicotinamide adenine dinucleotide phosphate + (R)-2,3-Dihydroxy-3-methylpentanoate  (cytosol)

4. 2-Oxo-4-methyl-3-carboxypentanoate decarboxylation, EC 1.1.1.85
   3-Carboxy-4-methyl-2-oxopentanoate + H+ -> CO2 + 4-Methyl-2-oxopentanoate  (cytosol)

5. Leucine transaminase (irreversible), EC 2.6.1.42, 2.6.1.6, 2.6.1.67
   4-Methyl-2-oxopentanoate + glu-L -> leu-L + 2-Oxoglutarate  (cytosol)